997873.77 (emmamglass/PATHGENN): Thiamine metabolism
Organism: Bacteroides caccae CL03T12C61
8 reactions and 18 genes.
The model file names no subsystems; reactions are grouped by the subsystem or pathway that their identifiers have in BiGG, VMH, KEGG or MetaCyc, so a group may be only a fragment of its pathway.
The model names genes by KEGG entries, such as pru:PRU_2766. These are probably homologs, not this organism's own genes.

- Toxopyrimidine + ATP <=> ADP + H+ + 4-Amino-5-phosphomethyl-2-methylpyrimidine in the cytosol. Hydroxymethylpyrimidine Kinase (Phosphorylating) (EC 2.7.1.49), encoded by pru:PRU_2766 or pmz:HMPREF0659_A6270 or pdt:Prede_1751 or peo:AS203_08770 or pit:PIN17_A0736 or pdn:HMPREF9137_0302 or bcac:CGC64_13295.
- 4-Amino-5-phosphomethyl-2-methylpyrimidine + ATP <=> ADP + 4-Amino-2-methyl-5-diphosphomethylpyrimidine in the cytosol. Hydroxymethylpyrimidine Phosphokinase (EC 2.7.4.7), encoded by pru:PRU_2766 or pmz:HMPREF0659_A6270 or pdt:Prede_1751 or peo:AS203_08770 or pit:PIN17_A0736 or pdn:HMPREF9137_0302 or bcac:CGC64_13295.
- 4-Methyl-5--2-phosphoethyl-thiazole + H+ + 4-Amino-2-methyl-5-diphosphomethylpyrimidine <=> PPi + Thiamine phosphate in the cytosol. Tmp-Ppase (EC 2.5.1.3), encoded by bcac:CGC64_12250 or bcac:CGC64_12275.
- Thiamine phosphate + H2O => Thiamin + Phosphate + H+ in the cytosol. Rxnqt-4191.D (EC 3.1.3.-, 3.1.3.100, 3.1.3.2), encoded by bcac:CGC64_05410 or llm:llmg_1854 or bcac:CGC64_00465 or bcac:CGC64_00370 or psuu:Psuf_007680.
- ATP + Thiamin <=> AMP + TPP + H+ in the cytosol. Thiamine Pyrophosphokinase (EC 2.7.6.2), encoded by bcac:CGC64_06560.
- H2O + TPP <=> Phosphate + H+ + Thiamine phosphate in the cytosol. Thiamin Diphosphate Phosphohydrolase (EC 3.6.1.15), encoded by bcac:CGC64_00370 or psuu:Psuf_007680.
- ATP + Thiamine phosphate => ADP + TPP in the cytosol. ATP:thiamin-phosphate phosphotransferase (EC 2.7.4.16), encoded by bcac:CGC64_17340.
- Pyruvate + H+ + Glyceraldehyde3-phosphate => CO2 + 1-deoxy-D-xylulose5-phosphate in the cytosol. 1-Deoxy-D-Xylulose-5-Phosphate Synthase (EC 2.2.1.7), encoded by bcac:CGC64_15300 or bcac:CGC64_07010.

Genes: pru:PRU_2766, pmz:HMPREF0659_A6270, pdt:Prede_1751, peo:AS203_08770, pit:PIN17_A0736, pdn:HMPREF9137_0302, bcac:CGC64_13295, bcac:CGC64_05410, llm:llmg_1854, bcac:CGC64_00465, bcac:CGC64_00370, psuu:Psuf_007680, bcac:CGC64_12250, bcac:CGC64_12275, bcac:CGC64_17340, bcac:CGC64_06560, bcac:CGC64_15300, bcac:CGC64_07010